Metabolic pathways - Pseudomonas knackmussii (part 5 of 10)
KEGG pathway pkc01100
Organism: Pseudomonas knackmussii (Prokaryotes > Bacteria > other Gammaproteobacteria > Pseudomonas)
Derived from the reference map by orthology, which does not show that the pathway is active here.

UDP-Glc biosynthesis, Glc => UDP-Glc (module M00549, complete in this genome)
Step 2: alpha-D-Glucose 6-phosphate <=> D-Glucose 1-phosphate. D-Glucose 1-phosphate <=> alpha-D-Glucose 6-phosphate (R00959, EC 5.4.2.2). Catalysed by phosphoglucomutase: celB (PKB_5462); phosphomannomutase / phosphoglucomutase: algC (PKB_5658).
Step 3: D-Glucose 1-phosphate <=> UDP-glucose. UTP + D-Glucose 1-phosphate <=> Diphosphate + UDP-glucose (R00289, EC 2.7.7.9). Catalysed by UTP--glucose-1-phosphate uridylyltransferase: galU (PKB_2597).

Betaine biosynthesis, choline => betaine (module M00555, complete in this genome)
Step 1: Choline <=> Betaine aldehyde. Choline + Acceptor <=> Betaine aldehyde + Reduced acceptor (R01025, EC 1.1.99.1). Catalysed by choline dehydrogenase: beta1 (PKB_2339), beta3 (PKB_5708).
Step 2: Betaine aldehyde <=> Betaine. Betaine aldehyde + NAD+ + H2O <=> Betaine + NADH + 2 H+ (R02565, EC 1.2.1.8). Catalysed by betaine-aldehyde dehydrogenase: ALDH10A9 (PKB_0826), PKB_4681, betB (PKB_5709). Alternatively: Betaine aldehyde + NADP+ + H2O <=> Betaine + NADPH + 2 H+ (R02566, EC 1.2.1.8). Catalysed by betaine-aldehyde dehydrogenase: ALDH10A9, PKB_4681, betB.

Assimilatory nitrate reduction, nitrate => ammonia (module M00531, complete in this genome)
Step 1: Nitrate <=> Nitrite. Nitrite + Acceptor + H2O <=> Nitrate + Reduced acceptor (R00798, EC 1.7.99.-). Catalysed by nitrate reductase / nitrite oxidoreductase, alpha subunit: narg1 (PKB_0980), narg3 (PKB_4362); nitrate reductase / nitrite oxidoreductase, beta subunit: narH (PKB_0981), narY (PKB_4363); assimilatory nitrate reductase catalytic subunit: PKB_1961; nitrate reductase gamma subunit: narv1 (PKB_0983), narv3 (PKB_4365); nitrate reductase (cytochrome): napA (PKB_1770); nitrate reductase (cytochrome), electron transfer subunit: napB (PKB_1769).
Step 2: Nitrite <=> Ammonia. Ammonia + 3 NAD+ + 2 H2O <=> Nitrite + 3 NADH + 3 H+ (R00787, EC 1.7.1.4). Catalysed by nitrite reductase [NAD(P)H] small subunit: PKB_1962; nitrite reductase [NAD(P)H] large subunit: nasD (PKB_1963). Alternatively: Ammonia + 3 NADP+ + 2 H2O <=> Nitrite + 3 NADPH + 3 H+ (R00789, EC 1.7.1.4). Catalysed by nitrite reductase [NAD(P)H] small subunit: PKB_1962; nitrite reductase [NAD(P)H] large subunit: nasD.

Phosphatidylethanolamine (PE) biosynthesis, PA => PS => PE (module M00093, complete in this genome)
Step 1: Phosphatidate <=> CDP-diacylglycerol. CTP + Phosphatidate <=> Diphosphate + CDP-diacylglycerol (R01799, EC 2.7.7.41). Catalysed by phosphatidate cytidylyltransferase: cdsA (PKB_1223).
Step 2: CDP-diacylglycerol <=> Phosphatidylserine. CDP-diacylglycerol + L-Serine <=> CMP + Phosphatidylserine (R01800, EC 2.7.8.8). Catalysed by CDP-diacylglycerol---serine O-phosphatidyltransferase: pssA (PKB_4924).
Step 3: Phosphatidylserine <=> Phosphatidylethanolamine. Phosphatidylserine <=> Phosphatidylethanolamine + CO2 (R02055, EC 4.1.1.65). Catalysed by phosphatidylserine decarboxylase: psd (PKB_5269).

Arginine biosynthesis, ornithine => arginine (module M00844, complete in this genome)
Step 1: Carbamoyl phosphate + L-Ornithine <=> L-Citrulline. Carbamoyl phosphate + L-Ornithine <=> Orthophosphate + L-Citrulline (R01398, EC 2.1.3.3). Catalysed by ornithine carbamoyltransferase: argF (PKB_1434), arcB (PKB_5508).
Step 2: L-Citrulline + L-Aspartate <=> N-(L-Arginino)succinate. ATP + L-Citrulline + L-Aspartate <=> AMP + Diphosphate + N-(L-Arginino)succinate (R01954, EC 6.3.4.5). Catalysed by argininosuccinate synthase: argG (PKB_1445).
Step 3: N-(L-Arginino)succinate <=> L-Arginine + Fumarate. N-(L-Arginino)succinate <=> Fumarate + L-Arginine (R01086, EC 4.3.2.1). Catalysed by argininosuccinate lyase: argH (PKB_0302).

D-Arginine racemization, D-arginine => L-arginine (module M00947, complete in this genome)
Step 1: D-Arginine <=> 5-Guanidino-2-oxopentanoate. D-Arginine + Acceptor + H2O <=> 5-Guanidino-2-oxopentanoate + Ammonia + Reduced acceptor (R11018, EC 1.4.99.6). Catalysed by D-arginine dehydrogenase: PKB_0988.
Step 2: 5-Guanidino-2-oxopentanoate <=> L-Arginine. 5-Guanidino-2-oxopentanoate + NADH + H+ + Ammonia <=> L-Arginine + NAD+ + H2O (R11031, EC 1.4.1.25). Catalysed by L-arginine dehydrogenase: PKB_0989. Alternatively: 5-Guanidino-2-oxopentanoate + NADPH + H+ + Ammonia <=> L-Arginine + NADP+ + H2O (R11032, EC 1.4.1.25). Catalysed by L-arginine dehydrogenase: PKB_0989.

GDP-Man biosynthesis, Fru-6P => GDP-Man (module M01000, complete in this genome)
Step 1: D-Fructose 6-phosphate <=> D-Mannose 6-phosphate. D-Mannose 6-phosphate <=> D-Fructose 6-phosphate (R00772, EC 5.3.1.8). Catalysed by mannose-1-phosphate guanylyltransferase / mannose-6-phosphate isomerase: algA (PKB_0957), xanB (PKB_5488).
Step 2: D-Mannose 6-phosphate <=> D-Mannose 1-phosphate (R01818, EC 5.4.2.8). Catalysed by phosphomannomutase / phosphoglucomutase: algC.
Step 3: D-Mannose 1-phosphate <=> GDP-mannose. GTP + D-Mannose 1-phosphate <=> Diphosphate + GDP-mannose (R00885, EC 2.7.7.13). Catalysed by mannose-1-phosphate guanylyltransferase / mannose-6-phosphate isomerase: algA, xanB.

GDP-6-deoxy-Tal biosynthesis, GDP-Man => GDP-6-deoxy-Tal (module M01019, complete in this genome)
Step 1: GDP-mannose <=> GDP-4-dehydro-6-deoxy-D-mannose. GDP-mannose <=> GDP-4-dehydro-6-deoxy-D-mannose + H2O (R00888, EC 4.2.1.47). Catalysed by GDPmannose 4,6-dehydratase: bre-1 (PKB_5493).
Step 2: GDP-4-dehydro-6-deoxy-D-mannose <=> GDP-6-deoxy-D-talose. GDP-6-deoxy-D-talose + NAD+ <=> GDP-4-dehydro-6-deoxy-D-mannose + NADH + H+ (R03396, EC 1.1.1.135). Catalysed by GDP-6-deoxy-D-talose 4-dehydrogenase: PKB_5494. Alternatively: GDP-6-deoxy-D-talose + NADP+ <=> GDP-4-dehydro-6-deoxy-D-mannose + NADPH + H+ (R03398, EC 1.1.1.135). Catalysed by GDP-6-deoxy-D-talose 4-dehydrogenase: PKB_5494.

Cysteine biosynthesis, serine => cysteine (module M00021, complete in this genome)
Step 1: L-Serine <=> O-Acetyl-L-serine. L-Serine + Acetyl-CoA <=> O-Acetyl-L-serine + CoA (R00586, EC 2.3.1.30). Catalysed by serine O-acetyltransferase: cysE (PKB_1036).
Step 2: O-Acetyl-L-serine + Hydrogen sulfide <=> L-Cysteine. O-Acetyl-L-serine + Hydrogen sulfide <=> L-Cysteine + Acetate (R00897, EC 2.5.1.47). Catalysed by cysteine synthase: PKB_1491, cysK (PKB_4034).

Glutathione biosynthesis, glutamate => glutathione (module M00118, complete in this genome)
Step 1: L-Glutamate <=> gamma-L-Glutamyl-L-cysteine. ATP + L-Glutamate + L-Cysteine <=> ADP + Orthophosphate + gamma-L-Glutamyl-L-cysteine (R00894, EC 6.3.2.2). Catalysed by glutamate---cysteine ligase: gshA (PKB_5545).
Step 2: gamma-L-Glutamyl-L-cysteine <=> Glutathione. ATP + gamma-L-Glutamyl-L-cysteine + Glycine <=> ADP + Orthophosphate + Glutathione (R00497, EC 6.3.2.3). Catalysed by glutathione synthase: gshB (PKB_0426).

Benzene degradation, benzene => catechol (module M00548, complete in this genome)
Step 1: Benzene <=> Phenol. Benzene + Oxygen + NADH + H+ <=> Phenol + NAD+ + H2O (R10042, EC 1.14.13.244). Catalysed by phenol/toluene 2-monooxygenase (NADH) P3/A3: dmpN (PKB_1744); phenol/toluene 2-monooxygenase (NADH) P1/A1: dmpL (PKB_1742); phenol/toluene 2-monooxygenase (NADH) P2/A2: PKB_1743; phenol/toluene 2-monooxygenase (NADH) P4/A4: PKB_1745; phenol/toluene 2-monooxygenase (NADH) P5/A5: dmpP (PKB_1746); phenol/toluene 2-monooxygenase (NADH) P0/A0: PKB_1741.
Step 2: Phenol <=> Catechol. Phenol + Oxygen + NADH + H+ <=> Catechol + NAD+ + H2O (R10043, EC 1.14.13.244). Catalysed by phenol/toluene 2-monooxygenase (NADH) P3/A3: dmpN; phenol/toluene 2-monooxygenase (NADH) P1/A1: dmpL; phenol/toluene 2-monooxygenase (NADH) P2/A2: PKB_1743; phenol/toluene 2-monooxygenase (NADH) P4/A4: PKB_1745; phenol/toluene 2-monooxygenase (NADH) P5/A5: dmpP; phenol/toluene 2-monooxygenase (NADH) P0/A0: PKB_1741.

Anthranilate degradation, anthranilate => catechol (module M00637, complete in this genome)
Step 1: Anthranilate <=> Catechol. Anthranilate + Oxygen + NADH + H+ <=> Catechol + Ammonia + CO2 + NAD+ (R00823, EC 1.14.12.1). Catalysed by anthranilate 1,2-dioxygenase (deaminating, decarboxylating) large subunit: antA (PKB_2112), PKB_2665; anthranilate 1,2-dioxygenase (deaminating, decarboxylating) small subunit: antB (PKB_2111); anthranilate 1,2-dioxygenase reductase component: antC (PKB_2110); anthranilate 1,2-dioxygenase large subunit: andac1 (PKB_3279), andac3 (PKB_3628); anthranilate 1,2-dioxygenase small subunit: PKB_3280, PKB_3629. Alternatively: Anthranilate + Oxygen + NADPH + H+ <=> Catechol + Ammonia + CO2 + NADP+ (R00825, EC 1.14.12.1). Catalysed by anthranilate 1,2-dioxygenase (deaminating, decarboxylating) large subunit: antA, PKB_2665; anthranilate 1,2-dioxygenase (deaminating, decarboxylating) small subunit: antB; anthranilate 1,2-dioxygenase reductase component: antC; anthranilate 1,2-dioxygenase large subunit: andac1, andac3; anthranilate 1,2-dioxygenase small subunit: PKB_3280, PKB_3629.

Phosphate acetyltransferase-acetate kinase pathway, acetyl-CoA => acetate (module M00579, complete in this genome)
Step 1: Acetyl-CoA <=> Acetyl phosphate. Acetyl-CoA + Orthophosphate <=> CoA + Acetyl phosphate (R00230, EC 2.3.1.8). Catalysed by phosphate acetyltransferase: pta (PKB_4642).
Step 2: Acetyl phosphate <=> Acetate. ATP + Acetate <=> ADP + Acetyl phosphate (R00315, EC 2.7.2.1). Catalysed by acetate kinase: ackA (PKB_4641).

Proline degradation, proline => glutamate (module M00970, complete in this genome)
Step 1: L-Proline <=> (S)-1-Pyrroline-5-carboxylate. L-Proline + Quinone <=> (S)-1-Pyrroline-5-carboxylate + Hydroquinone (R01253, EC 1.5.5.2). Catalysed by RHH-type transcriptional regulator, proline utilization regulon repressor / proline dehydrogenase / delta 1-pyrroline-5-carboxylate dehydrogenase: putA (PKB_4223).
Step 2: (S)-1-Pyrroline-5-carboxylate <=> L-Glutamate 5-semialdehyde. L-Glutamate 5-semialdehyde <=> (S)-1-Pyrroline-5-carboxylate + H2O (R03314). Non-enzymatic.
Step 3: L-Glutamate 5-semialdehyde <=> L-Glutamate. L-Glutamate 5-semialdehyde + NADP+ + H2O <=> L-Glutamate + NADPH + H+ (R13148, EC 1.2.1.88). Catalysed by RHH-type transcriptional regulator, proline utilization regulon repressor / proline dehydrogenase / delta 1-pyrroline-5-carboxylate dehydrogenase: putA.

Catechol meta-cleavage, catechol => acetyl-CoA / 4-methylcatechol => propanoyl-CoA (module M00569, partly present)
Step 1: Catechol <=> 2-Hydroxymuconate semialdehyde. Reaction R00816. No gene is listed for this step.
Step 2: 2-Hydroxymuconate semialdehyde <=> 2-Hydroxymuconate. 2-Hydroxymuconate semialdehyde + NAD+ + H2O <=> 2-Hydroxymuconate + NADH + H+ (R02762, EC 1.2.1.85). Catalysed by aminomuconate-semialdehyde/2-hydroxymuconate-6-semialdehyde dehydrogenase: amnc1 (PKB_3261), amnc3 (PKB_3609).
Step 3: 2-Hydroxymuconate <=> gamma-Oxalocrotonate (R03966, EC 5.3.2.6). Catalysed by 4-oxalocrotonate tautomerase: PKB_1314, PKB_2831.
Step 4: gamma-Oxalocrotonate <=> 2-Hydroxy-2,4-pentadienoate. gamma-Oxalocrotonate <=> 2-Hydroxy-2,4-pentadienoate + CO2 (R02602, EC 4.1.1.77). Catalysed by 2-oxo-3-hexenedioate decarboxylase: amne1 (PKB_3258), amne3 (PKB_3606).
Step 5: 2-Hydroxy-2,4-pentadienoate <=> 4-Hydroxy-2-oxopentanoate. 2-Hydroxy-2,4-pentadienoate + H2O <=> 4-Hydroxy-2-oxopentanoate (R02601, EC 4.2.1.80). Catalysed by 2-keto-4-pentenoate hydratase: mhpd1 (PKB_3259), mhpd3 (PKB_3607); 2-oxopent-4-enoate/cis-2-oxohex-4-enoate hydratase: xylJ (PKB_4239).
Step 6: 4-Hydroxy-2-oxopentanoate <=> Pyruvate + Acetaldehyde. Acetaldehyde + Pyruvate <=> 4-Hydroxy-2-oxopentanoate (R00750, EC 4.1.3.39). Catalysed by 4-hydroxy 2-oxovalerate aldolase: PKB_1193, amng1 (PKB_3256), amng3 (PKB_3604); 4-hydroxy-2-oxovalerate/4-hydroxy-2-oxohexanoate aldolase: nahM (PKB_4237).
Step 7: Acetaldehyde <=> Acetyl-CoA. Acetaldehyde + CoA + NAD+ <=> Acetyl-CoA + NADH + H+ (R00228, EC 1.2.1.10). Catalysed by acetaldehyde dehydrogenase: amnh1 (PKB_3257), amnh3 (PKB_3605); acetaldehyde/propanal dehydrogenase: nahO (PKB_4238).
Step 8: New starting compound: 4-Methylcatechol <=> 2-Hydroxy-5-methyl-cis,cis-muconic semialdehyde. Reaction R05295. No gene is listed for this step.
Step 9: 2-Hydroxy-5-methyl-cis,cis-muconic semialdehyde <=> 2-Hydroxy-5-methyl-cis,cis-muconate. 2-Hydroxy-5-methyl-cis,cis-muconic semialdehyde + NAD+ + H2O <=> 2-Hydroxy-5-methyl-cis,cis-muconate + NADH + H+ (R05353, EC 1.2.1.85). Catalysed by aminomuconate-semialdehyde/2-hydroxymuconate-6-semialdehyde dehydrogenase: amnc1, amnc3.
Step 10: 2-Hydroxy-5-methyl-cis,cis-muconate <=> 2-Oxo-5-methyl-cis-muconate (R05389, EC 5.3.2.6). Catalysed by 4-oxalocrotonate tautomerase: PKB_1314, PKB_2831.
Step 11: 2-Oxo-5-methyl-cis-muconate <=> 2-Hydroxy-cis-hex-2,4-dienoate. 2-Oxo-5-methyl-cis-muconate <=> 2-Hydroxy-cis-hex-2,4-dienoate + CO2 (R05374, EC 4.1.1.77). Catalysed by 2-oxo-3-hexenedioate decarboxylase: amne1, amne3.
Step 12: 2-Hydroxy-cis-hex-2,4-dienoate <=> 4-Hydroxy-2-oxohexanoic acid. 2-Hydroxy-cis-hex-2,4-dienoate + H2O <=> 4-Hydroxy-2-oxohexanoic acid (R05864, EC 4.2.1.132). Catalysed by 2-oxopent-4-enoate/cis-2-oxohex-4-enoate hydratase: xylJ.
Step 13: 4-Hydroxy-2-oxohexanoic acid <=> Pyruvate + Propanal. Propanal + Pyruvate <=> 4-Hydroxy-2-oxohexanoic acid (R05298, EC 4.1.3.43). Catalysed by 4-hydroxy-2-oxovalerate/4-hydroxy-2-oxohexanoate aldolase: nahM.
Step 14: Propanal <=> Propanoyl-CoA. Propanal + NAD+ + CoA <=> Propanoyl-CoA + NADH + H+ (R09097, EC 1.2.1.87). Catalysed by acetaldehyde/propanal dehydrogenase: nahO.

Tetrahydrofolate biosynthesis, GTP => THF (module M00126, partly present)
Step 1: GTP <=> Formamidopyrimidine nucleoside triphosphate. Reaction R00428 (folE2, folE1), as in step 1 of module M00988.
Step 2: Formamidopyrimidine nucleoside triphosphate <=> 2,5-Diaminopyrimidine nucleoside triphosphate. Reaction R05046 (folE2, folE1), as in step 2 of module M00988.
Step 3: 2,5-Diaminopyrimidine nucleoside triphosphate <=> 2,5-Diamino-6-(5'-triphosphoryl-3',4'-trihydroxy-2'-oxopentyl)-amino-4-oxopyrimidine. Reaction R05048 (folE2, folE1), as in step 3 of module M00988.
Step 4: 2,5-Diamino-6-(5'-triphosphoryl-3',4'-trihydroxy-2'-oxopentyl)-amino-4-oxopyrimidine <=> 7,8-Dihydroneopterin 3'-triphosphate. Reaction R04639 (folE2, folE1), as in step 4 of module M00988.
Step 5: 7,8-Dihydroneopterin 3'-triphosphate <=> Dihydroneopterin phosphate. Reaction R04638. No gene is listed for this step.
Step 6: Dihydroneopterin phosphate <=> 7,8-Dihydroneopterin. Reaction R04621. No gene is listed for this step.
Step 7: 7,8-Dihydroneopterin <=> 6-(Hydroxymethyl)-7,8-dihydropterin. 7,8-Dihydroneopterin <=> Glycolaldehyde + 6-(Hydroxymethyl)-7,8-dihydropterin (R03504, EC 4.1.2.25). Catalysed by 7,8-dihydroneopterin aldolase/epimerase/oxygenase: PKB_0534.
Step 8: 6-(Hydroxymethyl)-7,8-dihydropterin <=> 6-Hydroxymethyl-7,8-dihydropterin diphosphate. ATP + 6-(Hydroxymethyl)-7,8-dihydropterin <=> AMP + 6-Hydroxymethyl-7,8-dihydropterin diphosphate (R03503, EC 2.7.6.3). Catalysed by 2-amino-4-hydroxy-6-hydroxymethyldihydropteridine diphosphokinase: PKB_0535, folK (PKB_4946).
Step 9: From the product of step 7: 6-(Hydroxymethyl)-7,8-dihydropterin <=> Dihydropteroate. 6-(Hydroxymethyl)-7,8-dihydropterin + 4-Aminobenzoate <=> Dihydropteroate + H2O (R03066, EC 2.5.1.15). Catalysed by dihydropteroate synthase: folP (PKB_4975).
Step 10: From the product of step 8: 6-Hydroxymethyl-7,8-dihydropterin diphosphate <=> Dihydropteroate. 6-Hydroxymethyl-7,8-dihydropterin diphosphate + 4-Aminobenzoate <=> Diphosphate + Dihydropteroate (R03067, EC 2.5.1.15). Catalysed by dihydropteroate synthase: folP.
Step 11: Dihydropteroate <=> Dihydrofolate. ATP + Dihydropteroate + L-Glutamate <=> ADP + Orthophosphate + Dihydrofolate (R02237, EC 6.3.2.12, 6.3.2.17). Catalysed by dihydrofolate synthase / folylpolyglutamate synthase: folC (PKB_3864).
Step 12: Dihydrofolate <=> Tetrahydrofolate. Tetrahydrofolate + NAD+ <=> Dihydrofolate + NADH + H+ (R00936, EC 1.5.1.3). Catalysed by dihydrofolate reductase: PKB_5524; dihydromonapterin reductase / dihydrofolate reductase: PKB_4622. Alternatively: Tetrahydrofolate + NADP+ <=> Dihydrofolate + NADPH + H+ (R00939, EC 1.5.1.3). Catalysed by dihydrofolate reductase: PKB_5524; dihydromonapterin reductase / dihydrofolate reductase: PKB_4622.

Cobalamin biosynthesis, aerobic, uroporphyrinogen III => precorrin 2 => cobyrinate a,c-diamide (module M00925, partly present)
Step 1: Uroporphyrinogen III <=> Precorrin 2. Reaction R03194 (cysG, cobA, PKB_0307), as in step 6 of module M00846.
Step 2: Precorrin 2 <=> Precorrin 3A. S-Adenosyl-L-methionine + Precorrin 2 <=> S-Adenosyl-L-homocysteine + Precorrin 3A + H+ (R03948, EC 2.1.1.130). Catalysed by precorrin-2/cobalt-factor-2 C20-methyltransferase: cobI (PKB_0653).
Step 3: Precorrin 3A <=> Precorrin 3B. Precorrin 3A + Oxygen + NADH + H+ <=> Precorrin 3B + NAD+ + H2O (R05217, EC 1.14.13.83). Catalysed by precorrin-3B synthase: PKB_0655.
Step 4: Precorrin 3B <=> Precorrin 4. S-Adenosyl-L-methionine + Precorrin 3B <=> S-Adenosyl-L-homocysteine + Precorrin 4 (R05180, EC 2.1.1.131). Catalysed by cobalt-precorrin 5A hydrolase / cobalt-factor III methyltransferase / precorrin-3B C17-methyltransferase: PKB_0652.
Step 5: Precorrin 4 <=> Precorrin 5. S-Adenosyl-L-methionine + Precorrin 4 <=> S-Adenosyl-L-homocysteine + Precorrin 5 (R05181, EC 2.1.1.133). Catalysed by precorrin-4/cobalt-precorrin-4 C11-methyltransferase: cobM (PKB_0669).
Step 6: Precorrin 5 <=> Precorrin 6X. Precorrin 6X + Acetate + S-Adenosyl-L-homocysteine <=> Precorrin 5 + S-Adenosyl-L-methionine + H2O (R05219, EC 2.1.1.152). Catalysed by precorrin-6A synthase: cobF (PKB_1561).
Step 7: Precorrin 6X <=> Precorrin 6Y. Precorrin 6Y + NADP+ <=> Precorrin 6X + NADPH + H+ (R05150, EC 1.3.1.54). Catalysed by precorrin-6A/cobalt-precorrin-6A reductase: PKB_0657.
Step 8: Precorrin 6Y <=> Precorrin 8X. 2 S-Adenosyl-L-methionine + Precorrin 6Y <=> 2 S-Adenosyl-L-homocysteine + Precorrin 8X + CO2 (R05149, EC 2.1.1.132). Catalysed by precorrin-6B C5,15-methyltransferase / cobalt-precorrin-6B C5,C15-methyltransferase: cobL (PKB_0656).
Step 9: Precorrin 8X <=> Hydrogenobyrinate (R05177, EC 5.4.99.61). Catalysed by precorrin-8X/cobalt-precorrin-8 methylmutase: cobH (PKB_0654).
Step 10: Hydrogenobyrinate <=> Hydrogenobyrinate a,c diamide. Hydrogenobyrinate + 2 L-Glutamine + 2 ATP + 2 H2O <=> Hydrogenobyrinate a,c diamide + 2 Orthophosphate + 2 L-Glutamate + 2 ADP (R05224, EC 6.3.5.9). Catalysed by cobyrinic acid a,c-diamide synthase: cobB (PKB_1568).
Step 11: Hydrogenobyrinate a,c diamide <=> Cob(II)yrinate a,c diamide. Hydrogenobyrinate a,c diamide + Cobalt ion + ATP + H2O <=> Cob(II)yrinate a,c diamide + Orthophosphate + ADP + H+ (R05227, EC 6.6.1.2). Catalysed by cobaltochelatase CobN: cobN (PKB_0666).

Cobalamin biosynthesis, anaerobic, uroporphyrinogen III => sirohydrochlorin => cobyrinate a,c-diamide (module M00924, partly present)
Step 1: Uroporphyrinogen III <=> Precorrin 2. Reaction R03194 (cysG, cobA, PKB_0307), as in step 6 of module M00846.
Step 2: Precorrin 2 <=> Sirohydrochlorin. Reaction R03947 (cysG), as in step 7 of module M00846.
Step 3: Sirohydrochlorin <=> Cobalt-sirohydrochlorin. Reaction R05807. No gene is listed for this step.
Step 4: Cobalt-sirohydrochlorin <=> Cobalt-factor III. Cobalt-sirohydrochlorin + S-Adenosyl-L-methionine <=> Cobalt-factor III + S-Adenosyl-L-homocysteine (R05808, EC 2.1.1.151). Catalysed by precorrin-2/cobalt-factor-2 C20-methyltransferase: cobI.
Step 5: Cobalt-factor III <=> Cobalt-precorrin 4. S-Adenosyl-L-methionine + Cobalt-factor III + Reduced acceptor <=> S-Adenosyl-L-homocysteine + Cobalt-precorrin 4 + Acceptor (R11580, EC 2.1.1.272). Catalysed by cobalt-precorrin 5A hydrolase / cobalt-factor III methyltransferase / precorrin-3B C17-methyltransferase: PKB_0652.
Step 6: Cobalt-precorrin 4 <=> Cobalt-precorrin 5A. Cobalt-precorrin 4 + S-Adenosyl-L-methionine <=> Cobalt-precorrin 5A + S-Adenosyl-L-homocysteine (R05810, EC 2.1.1.271). Catalysed by precorrin-4/cobalt-precorrin-4 C11-methyltransferase: cobM.
Step 7: Cobalt-precorrin 5A <=> Cobalt-precorrin 5B. Cobalt-precorrin 5A + H2O <=> Cobalt-precorrin 5B + Acetaldehyde (R07772, EC 3.7.1.12). Catalysed by cobalt-precorrin 5A hydrolase: PKB_0668; cobalt-precorrin 5A hydrolase / cobalt-factor III methyltransferase / precorrin-3B C17-methyltransferase: PKB_0652.
Step 8: Cobalt-precorrin 5B <=> Cobalt-precorrin 6. Reaction R07773. No gene is listed for this step.
Step 9: Cobalt-precorrin 6 <=> Cobalt-dihydro-precorrin 6. Cobalt-precorrin 6 + NADH + H+ <=> Cobalt-dihydro-precorrin 6 + NAD+ (R05812, EC 1.3.1.106). Catalysed by precorrin-6A/cobalt-precorrin-6A reductase: PKB_0657.
Step 10: Cobalt-dihydro-precorrin 6 <=> Cobalt-precorrin 7. Cobalt-dihydro-precorrin 6 + S-Adenosyl-L-methionine <=> Cobalt-precorrin 7 + S-Adenosyl-L-homocysteine + CO2 (R07774, EC 2.1.1.196). Catalysed by precorrin-6B C5,15-methyltransferase / cobalt-precorrin-6B C5,C15-methyltransferase: cobL.
Step 11: Cobalt-precorrin 7 <=> Cobalt-precorrin 8. Cobalt-precorrin 7 + S-Adenosyl-L-methionine <=> Cobalt-precorrin 8 + S-Adenosyl-L-homocysteine (R07775, EC 2.1.1.289). Catalysed by precorrin-6B C5,15-methyltransferase / cobalt-precorrin-6B C5,C15-methyltransferase: cobL.
Step 12: Cobalt-precorrin 8 <=> Cobyrinate (R05814, EC 5.4.99.60). Catalysed by precorrin-8X/cobalt-precorrin-8 methylmutase: cobH.
Step 13: Cobyrinate <=> Cob(II)yrinate a,c diamide. Cobyrinate + 2 L-Glutamine + 2 ATP + 2 H2O <=> Cob(II)yrinate a,c diamide + 2 L-Glutamate + 2 ADP + 2 Orthophosphate (R05815, EC 6.3.5.11). Catalysed by cobyrinic acid a,c-diamide synthase: cobB.

KDO2-lipid A biosynthesis, Raetz pathway, LpxL-LpxM type (module M00060, partly present)
Step 1: UDP-N-acetyl-alpha-D-glucosamine <=> UDP-3-O-(3-hydroxytetradecanoyl)-N-acetylglucosamine. (3R)-3-Hydroxytetradecanoyl-[acyl-carrier protein] + UDP-N-acetyl-alpha-D-glucosamine <=> Acyl-carrier protein + UDP-3-O-(3-hydroxytetradecanoyl)-N-acetylglucosamine (R04567, EC 2.3.1.129). Catalysed by UDP-N-acetylglucosamine acyltransferase: lpxA (PKB_1230).
Step 2: UDP-3-O-(3-hydroxytetradecanoyl)-N-acetylglucosamine <=> UDP-3-O-(3-hydroxytetradecanoyl)-D-glucosamine. UDP-3-O-(3-hydroxytetradecanoyl)-N-acetylglucosamine + H2O <=> UDP-3-O-(3-hydroxytetradecanoyl)-D-glucosamine + Acetate (R04587, EC 3.5.1.108). Catalysed by UDP-3-O-[3-hydroxymyristoyl] N-acetylglucosamine deacetylase: lpxC (PKB_4514).
Step 3: UDP-3-O-(3-hydroxytetradecanoyl)-D-glucosamine <=> UDP-2,3-bis(3-hydroxytetradecanoyl)glucosamine. UDP-3-O-(3-hydroxytetradecanoyl)-D-glucosamine + (3R)-3-Hydroxytetradecanoyl-[acyl-carrier protein] <=> UDP-2,3-bis(3-hydroxytetradecanoyl)glucosamine + Acyl-carrier protein (R04550, EC 2.3.1.191). Catalysed by UDP-3-O-[3-hydroxymyristoyl] glucosamine N-acyltransferase: lpxD (PKB_1228).
Step 4: UDP-2,3-bis(3-hydroxytetradecanoyl)glucosamine <=> Lipid X. UDP-2,3-bis(3-hydroxytetradecanoyl)glucosamine + H2O <=> UMP + Lipid X (R04549, EC 3.6.1.54). Catalysed by UDP-2,3-diacylglucosamine hydrolase: lpxH (PKB_1976).
Step 5: UDP-2,3-bis(3-hydroxytetradecanoyl)glucosamine + Lipid X <=> Lipid A disaccharide. UDP-2,3-bis(3-hydroxytetradecanoyl)glucosamine + Lipid X <=> UDP + Lipid A disaccharide (R04606, EC 2.4.1.182). Catalysed by lipid-A-disaccharide synthase: lpxB (PKB_1231).
Step 6: Lipid A disaccharide <=> 2,3,2'3'-Tetrakis(3-hydroxytetradecanoyl)-D-glucosaminyl-1,6-beta-D-glucosamine 1,4'-bisphosphate. ATP + Lipid A disaccharide <=> ADP + 2,3,2'3'-Tetrakis(3-hydroxytetradecanoyl)-D-glucosaminyl-1,6-beta-D-glucosamine 1,4'-bisphosphate (R04657, EC 2.7.1.130). Catalysed by tetraacyldisaccharide 4'-kinase: lpxK (PKB_3752).
Step 7: 2,3,2'3'-Tetrakis(3-hydroxytetradecanoyl)-D-glucosaminyl-1,6-beta-D-glucosamine 1,4'-bisphosphate <=> 3-Deoxy-D-manno-octulosonyl-lipid IV(A). 2,3,2'3'-Tetrakis(3-hydroxytetradecanoyl)-D-glucosaminyl-1,6-beta-D-glucosamine 1,4'-bisphosphate + CMP-3-deoxy-D-manno-octulosonate <=> 3-Deoxy-D-manno-octulosonyl-lipid IV(A) + CMP (R04658, EC 2.4.99.12). Catalysed by 3-deoxy-D-manno-octulosonic-acid transferase: waaA (PKB_5294).
Step 8: 3-Deoxy-D-manno-octulosonyl-lipid IV(A) <=> KDO2-lipid IVA. 3-Deoxy-D-manno-octulosonyl-lipid IV(A) + CMP-3-deoxy-D-manno-octulosonate <=> KDO2-lipid IVA + CMP (R05074, EC 2.4.99.13). Catalysed by 3-deoxy-D-manno-octulosonic-acid transferase: waaA.
Step 9: KDO2-lipid IVA <=> Lauroyl-KDO2-lipid IV(A). Dodecanoyl-[acyl-carrier protein] + KDO2-lipid IVA <=> Lauroyl-KDO2-lipid IV(A) + Acyl-carrier protein (R05146, EC 2.3.1.241). Catalysed by Kdo2-lipid IVA lauroyltransferase/acyltransferase: PKB_0011, htrB (PKB_4123).
Step 10: Lauroyl-KDO2-lipid IV(A) <=> KDO2-lipid A. Reaction R05075. No gene is listed for this step.

Methionine biosynthesis, aspartate => homoserine => methionine (module M00017, partly present)
Step 1: L-Aspartate <=> 4-Phospho-L-aspartate. Reaction R00480 (lysC), as in step 1 of module M00016.
Step 2: 4-Phospho-L-aspartate <=> L-Aspartate 4-semialdehyde. Reaction R02291 (asd), as in step 2 of module M00016.
Step 3: L-Aspartate 4-semialdehyde <=> L-Homoserine. Reaction R01773 (hom, PKB_2260), as in step 3 of module M00018. Alternatively: Reaction R01775 (hom, PKB_2260), as in step 3 of module M00018.
Step 4: L-Homoserine <=> O-Succinyl-L-homoserine. Succinyl-CoA + L-Homoserine <=> CoA + O-Succinyl-L-homoserine (R01777, EC 2.3.1.46). Catalysed by homoserine O-acetyltransferase/O-succinyltransferase: metX (PKB_0409).
Step 5: O-Succinyl-L-homoserine <=> L-Cystathionine. O-Succinyl-L-homoserine + L-Cysteine <=> L-Cystathionine + Succinate (R03260, EC 2.5.1.48). Catalysed by cystathionine gamma-synthase: PKB_2255.
Step 6: From the product of step 3: L-Homoserine <=> O-Phospho-L-homoserine. Reaction R01771 (thrH, thrB), as in step 4 of module M00018.
Step 7: O-Phospho-L-homoserine <=> L-Cystathionine. Reaction R13363. No gene is listed for this step.
Step 8: L-Cystathionine <=> L-Homocysteine. Reaction R01286. No gene is listed for this step.
Step 9: L-Homocysteine <=> L-Methionine. 5-Methyltetrahydrofolate + L-Homocysteine <=> Tetrahydrofolate + L-Methionine (R00946, EC 2.1.1.13). Catalysed by 5-methyltetrahydrofolate--homocysteine methyltransferase: metH (PKB_3458). Alternatively: 5-Methyltetrahydropteroyltri-L-glutamate + L-Homocysteine <=> Tetrahydropteroyltri-L-glutamate + L-Methionine (R04405, EC 2.1.1.14). Catalysed by 5-methyltetrahydropteroyltriglutamate--homocysteine methyltransferase: metE (PKB_3454).

Reductive citrate cycle (Arnon-Buchanan cycle) (module M00173, partly present)
Step 1: Acetyl-CoA <=> Pyruvate. Reaction R01196 or R10866. No gene is listed for this step.
Step 2: Pyruvate <=> Phosphoenolpyruvate. ATP + Pyruvate + H2O <=> AMP + Phosphoenolpyruvate + Orthophosphate (R00199, EC 2.7.9.2). Catalysed by pyruvate, water dikinase: ppsA (PKB_1952).
Step 3: Phosphoenolpyruvate <=> Oxaloacetate. Orthophosphate + Oxaloacetate <=> H2O + Phosphoenolpyruvate + CO2 (R00345, EC 4.1.1.31). Catalysed by phosphoenolpyruvate carboxylase: ppc (PKB_1166).
  Alternative to steps 2-3: Pyruvate <=> Oxaloacetate. ATP + Pyruvate + HCO3- <=> ADP + Orthophosphate + Oxaloacetate (R00344, EC 6.4.1.1). Catalysed by pyruvate carboxylase subunit A: cfiB (PKB_0169); pyruvate carboxylase subunit B: pycB (PKB_0170).
Step 4: Oxaloacetate <=> (S)-Malate. Reaction R00342. No gene is listed for this step.
Step 5: (S)-Malate <=> Fumarate. Reaction R01082 (PKB_0911, fumC-1), as in step 9 of module M00009.
Step 6: Fumarate <=> Succinate. Reaction R02164 (sdhA, sdhb1, sdhb3, sdhC, sdhD), as in step 8 of module M00009.
Step 7: Succinate <=> Succinyl-CoA. Reaction R00405 (sucD, sucC), as in step 7 of module M00009.
Step 8: Succinyl-CoA <=> 2-Oxoglutarate. Reaction R01197. No gene is listed for this step.
Step 9: 2-Oxoglutarate <=> Isocitrate. Reaction R00267 (icd1, icd3), as in step 3 of module M00009.
Step 10: Isocitrate <=> cis-Aconitate. Reaction R01900 (acna1, acnB), as in step 2 of module M00009.
Step 11: cis-Aconitate <=> Citrate. Reaction R01325 (acna1, acnB), as in step 2 of module M00009.
Step 12: Citrate <=> (3S)-Citryl-CoA. Reaction R01322. No gene is listed for this step.
Step 13: (3S)-Citryl-CoA <=> Oxaloacetate + Acetyl-CoA. Reaction R00354. No gene is listed for this step.

Phenylacetate degradation, phenylaxetate => acetyl-CoA/succinyl-CoA (module M00878, partly present)
Step 1: Phenylacetic acid <=> Phenylacetyl-CoA. ATP + Phenylacetic acid + CoA <=> AMP + Diphosphate + Phenylacetyl-CoA (R02539, EC 6.2.1.30). Catalysed by phenylacetate-CoA ligase: paaK (PKB_2689).
Step 2: Phenylacetyl-CoA <=> 2-(1,2-Epoxy-1,2-dihydrophenyl)acetyl-CoA. Phenylacetyl-CoA + Oxygen + NADPH + H+ <=> 2-(1,2-Epoxy-1,2-dihydrophenyl)acetyl-CoA + H2O + NADP+ (R09838, EC 1.14.13.149). Catalysed by ring-1,2-phenylacetyl-CoA epoxidase subunit PaaA: paaA (PKB_2687); ring-1,2-phenylacetyl-CoA epoxidase subunit PaaB: paaB (PKB_2686); ring-1,2-phenylacetyl-CoA epoxidase subunit PaaC: paac3 (PKB_2685); ring-1,2-phenylacetyl-CoA epoxidase subunit PaaD: paaD (PKB_2684); ring-1,2-phenylacetyl-CoA epoxidase subunit PaaE: paaE (PKB_2683).
Step 3: 2-(1,2-Epoxy-1,2-dihydrophenyl)acetyl-CoA <=> 2-Oxepin-2(3H)-ylideneacetyl-CoA (R09837, EC 5.3.3.18). Catalysed by 2-(1,2-epoxy-1,2-dihydrophenyl)acetyl-CoA isomerase: PKB_0120, paaG (PKB_2693).
Step 4: 2-Oxepin-2(3H)-ylideneacetyl-CoA <=> 3-Oxo-5,6-dehydrosuberyl-CoA semialdehyde. 2-Oxepin-2(3H)-ylideneacetyl-CoA + H2O <=> 3-Oxo-5,6-dehydrosuberyl-CoA semialdehyde (R09836, EC 3.3.2.12). Catalysed by oxepin-CoA hydrolase / 3-oxo-5,6-dehydrosuberyl-CoA semialdehyde dehydrogenase: paaZ (PKB_2681).
Step 5: 3-Oxo-5,6-dehydrosuberyl-CoA semialdehyde <=> 3-Oxo-5,6-dehydrosuberyl-CoA. 3-Oxo-5,6-dehydrosuberyl-CoA semialdehyde + NADP+ + H2O <=> 3-Oxo-5,6-dehydrosuberyl-CoA + NADPH + H+ (R09820, EC 1.2.1.91). Catalysed by oxepin-CoA hydrolase / 3-oxo-5,6-dehydrosuberyl-CoA semialdehyde dehydrogenase: paaZ.
Step 6: 3-Oxo-5,6-dehydrosuberyl-CoA <=> 5-Carboxy-2-pentenoyl-CoA. 3-Oxo-5,6-dehydrosuberyl-CoA + CoA <=> 5-Carboxy-2-pentenoyl-CoA + Acetyl-CoA (R09839, EC 2.3.1.223). Catalysed by 2-(1,2-epoxy-1,2-dihydrophenyl)acetyl-CoA isomerase: PKB_0120, paaG.
Step 7: 5-Carboxy-2-pentenoyl-CoA <=> (3S)-3-Hydroxyadipyl-CoA. 5-Carboxy-2-pentenoyl-CoA + H2O <=> (3S)-3-Hydroxyadipyl-CoA (R06942, EC 4.2.1.17). Catalysed by enoyl-CoA hydratase: paaF; 3-hydroxyacyl-CoA dehydrogenase / enoyl-CoA hydratase / 3-hydroxybutyryl-CoA epimerase: PKB_1920; 3-hydroxyacyl-CoA dehydrogenase / enoyl-CoA hydratase / 3-hydroxybutyryl-CoA epimerase / enoyl-CoA isomerase: fadB.
